One subsystem of SRR9222209.asm1 (Gibbons-Lab/2021_microbiome_course_data), a genome-scale metabolic model of an organism or community that the file does not name: 38 reactions and 30 genes.
The model file names no subsystems; reactions are grouped by the subsystem or pathway that their identifiers have in BiGG, VMH, KEGG or MetaCyc, so a group may be only a fragment of its pathway.

reaction | equation | compartment | EC | gene rule | PMID
L arabinitol transport via passive diffusion | L Arabinitol [extracellular space] ⇌ L Arabinitol [cytosol] | several | - | - | -
Acetaldehyde reversible transport | Acetaldehyde [extracellular space] ⇌ Acetaldehyde [cytosol] | several | - | none (spontaneous) | -
Transport of N-Acetyl-L-Glutamate, Diffusion | N-Acetyl-L-glutamate [cytosol] ⇌ N-Acetyl-L-glutamate [extracellular space] | several | - | - | -
N-acetyl-D-mannosamine transport via PTS | N-Acetyl-D-mannosamine [extracellular space] + Phosphoenolpyruvate [cytosol] → N-Acetyl-D-mannosamine 6-phosphate [cytosol] + Pyruvate [cytosol] | several | - | k141_93_16 and k141_9_58 | -
N-acetylneuraminate proton symport | N-Acetylneuraminate [extracellular space] + H+ [extracellular space] → N-Acetylneuraminate [cytosol] + H+ [cytosol] | several | - | k141_109_69 | -
Alanine-Sodium symporter | L-Alanine [extracellular space] + Sodium [extracellular space] → L-Alanine [cytosol] + Sodium [cytosol] | several | - | k141_72_1 | -
L-asparagine transport in via sodium symport | L-Asparagine [extracellular space] + Sodium [extracellular space] → L-Asparagine [cytosol] + Sodium [cytosol] | several | - | k141_72_1 | -
Biotin uptake | Biotin [extracellular space] + H+ [extracellular space] → Biotin [cytosol] + H+ [cytosol] | several | - | k141_51_67 | -
Benzoate transport (diffusion) | Benzoate [extracellular space] ⇌ Benzoate [cytosol] | several | - | none (spontaneous) | -
CAATPS | ATP [cytosol] + 2 Calcium [cytosol] + H2O [cytosol] → ADP [cytosol] + 2 Calcium [extracellular space] + H+ [extracellular space] + Phosphate [cytosol] | several | - | k141_76_42 | -
CO2 transporter via diffusion | CO2 [extracellular space] ⇌ CO2 [cytosol] | several | - | none (spontaneous) | -
Deoxyribose transport via ABC system | ATP [cytosol] + Deoxyribose [extracellular space] + H2O [cytosol] → ADP [cytosol] + Deoxyribose [cytosol] + H+ [cytosol] + Phosphate [cytosol] | several | - | k141_29_11 and k141_50_29 | -
Ethanolamine transport via diffusion  extracellular | Ethanolamine [extracellular space] ⇌ Ethanolamine [cytosol] | several | - | - | -
Iron  II  transport | Fe2+ [extracellular space] → Fe2+ [cytosol] | several | - | k141_119_38 or k141_119_39 or k141_119_40 or k141_120_5 or k141_131_11 or k141_131_12 or k141_131_13 or k141_28_54 or k141_51_71 | -
Glycolate transport via diffusion | Glycolate [extracellular space] ⇌ Glycolate [cytosol] | several | - | - | -
Glycine transport via sodium symport | Glycine [extracellular space] + Sodium [extracellular space] → Glycine [cytosol] + Sodium [cytosol] | several | - | k141_72_1 | -
Guanine transport | Guanine [extracellular space] ⇌ Guanine [cytosol] | several | - | k141_132_20 | -
Guanine reversible transport via proton symport | Guanine [extracellular space] + H+ [extracellular space] → Guanine [cytosol] + H+ [cytosol] | several | - | k141_87_17 | -
H2O transport via diffusion | H2O [extracellular space] ⇌ H2O [cytosol] | several | - | none (spontaneous) | -
Hypoxanthine reversible transport via proton symport | H+ [extracellular space] + Hypoxanthine [extracellular space] → H+ [cytosol] + Hypoxanthine [cytosol] | several | - | k141_87_17 | -
Potassium reversible transport  via proton symport | H+ [extracellular space] + Potassium [extracellular space] → H+ [cytosol] + Potassium [cytosol] | several | - | k141_131_194 or k141_25_28 | -
Maltotetraose transport via ABC system | ATP [cytosol] + H2O [cytosol] + Maltotetraose [extracellular space] → ADP [cytosol] + H+ [cytosol] + Maltotetraose [cytosol] + Phosphate [cytosol] | several | 3.6.3 | k141_119_82 and k141_122_16 and k141_51_76 | -
Maltose transport in via proton symport | H+ [extracellular space] + Maltose [extracellular space] → H+ [cytosol] + Maltose [cytosol] | several | - | k141_109_69 | -
D mannose transport in via proton symport | H+ [extracellular space] + D-Mannose [extracellular space] → H+ [cytosol] + D-Mannose [cytosol] | several | - | k141_109_69 | -
Sodium proton antiporter  HNA is 11 | H+ [extracellular space] + Sodium [cytosol] → H+ [cytosol] + Sodium [extracellular space] | several | - | k141_104_21 or k141_109_11 | -
Ammonia reversible transport | Ammonium [extracellular space] ⇌ Ammonium [cytosol] | several | - | k141_83_28 | -
NMN permease | NMN [extracellular space] → NMN [cytosol] | several | - | - | -
NO transport (diffusion) | Nitric oxide [extracellular space] ⇌ Nitric oxide [cytosol] | several | - | - | -
Octadecenoate  n C181  transport in via uniport | Octadecenoate (n-C18:1) [extracellular space] ⇌ Octadecenoate (n-C18:1) [cytosol] | several | - | - | -
Phenylacetaldehyde transport  extracellular | Phenylacetaldehyde [cytosol] ⇌ Phenylacetaldehyde [extracellular space] | several | - | - | -
Heme transport | Protoheme [extracellular space] ⇌ Protoheme [cytosol] | several | - | - | -
Phosphate reversible transport via symport | H+ [extracellular space] + Phosphate [extracellular space] → H+ [cytosol] + Phosphate [cytosol] | several | - | k141_92_138 | -
Pyridoxine transport via diffusion | Pyridoxine [extracellular space] ⇌ Pyridoxine [cytosol] | several | - | - | -
Spermidine transport in via proton antiport | H+ [extracellular space] + Spermidine [cytosol] → H+ [cytosol] + Spermidine [extracellular space] | several | - | - | -
Sucrose transport in via proton symport | H+ [extracellular space] + Sucrose [extracellular space] → H+ [cytosol] + Sucrose [cytosol] | several | - | k141_109_69 | -
Thymine reversible transport via facilated diffusion | Thymine [extracellular space] ⇌ Thymine [cytosol] | several | - | k141_132_20 | -
Uracil transport via facilated diffusion | Uracil [extracellular space] ⇌ Uracil [cytosol] | several | - | k141_108_8 or k141_132_20 | -
D xylose reversible transport | D-Xylose [extracellular space] ⇌ D-Xylose [cytosol] | several | - | k141_123_38 | -

Subsystem: Transport, extracellular